# Cardiolipin Biosynthesis CL(18:0/18:4(6Z,9Z,12Z,15Z)/18:4(6Z,9Z,12Z,15Z)/18:4(6Z,9Z,12Z,15Z)) (SMP0650790)

Organism: Rattus norvegicus
Category: Metabolite Pathway / Metabolic

## Description
Cardiolipin (CL) is an important component of the inner mitochondrial membrane where it constitutes about 20% of the total lipid composition. It is essential for the optimal function of numerous enzymes that are involved in mitochondrial energy metabolism (Wikipedia). Cardiolipin biosynthesis occurs mainly in the mitochondria, but there also exists an alternative synthesis route for CDP-diacylglycerol that takes place in the endoplasmic reticulum. This second route may supplement this pathway. All membrane-localized enzymes are coloured dark green in the image. First, dihydroxyacetone phosphate (or glycerone phosphate) from glycolysis is used by the cytosolic enzyme glycerol-3-phosphate dehydrogenase [NAD(+)] to synthesize sn-glycerol 3-phosphate. Second, the mitochondrial outer membrane enzyme glycerol-3-phosphate acyltransferase esterifies an acyl-group to the sn-1 position of sn-glycerol 3-phosphate to form 1-acyl-sn-glycerol 3-phosphate (lysophosphatidic acid or LPA). Third, the enzyme 1-acyl-sn-glycerol-3-phosphate acyltransferase converts LPA into phosphatidic acid (PA or 1,2-diacyl-sn-glycerol 3-phosphate) by esterifying an acyl-group to the sn-2 position of the glycerol backbone. PA is then transferred to the inner mitochondrial membrane to continue cardiolipin synthesis. Fourth, magnesium-dependent phosphatidate cytidylyltransferase catalyzes the conversion of PA into CDP-diacylglycerol. Fifth, CDP-diacylglycerol--glycerol-3-phosphate 3-phosphatidyltransferase synthesizes phosphatidylglycerophosphate (PGP). Sixth, phosphatidylglycerophosphatase and protein-tyrosine phosphatase dephosphorylates PGP to form phosphatidylglycerol (PG). Last, cardiolipin synthase catalyzes the synthesis of cardiolipin by transferring a phosphatidyl group from a second CDP-diacylglycerol to PG. It requires a divalent metal cation cofactor.

## References
PMID 15057822, PMID 22673903, PMID 15489334, PMID 15632090